One subsystem of BiGGr 562_17622, a genome-scale metabolic model of Escherichia coli (genome 562.17622): 4 reactions and 6 genes.
The model file names no subsystems; reactions are grouped by the subsystem or pathway that their identifiers have in BiGG, VMH, KEGG or MetaCyc, so a group may be only a fragment of its pathway.

reaction | equation | compartment | EC | gene rule | PMID
glutaminase | L-glutamine + H2O -> L-glutamate(1-) + ammonium | periplasm | 1.4.1.13, 1.4.7.1, 3.5.1.2 | EPDCJKAB_00872 | -
Glutamate Decarboxylase | L-glutamate(1-) + hydron -> gamma-aminobutyric acid + CO2 | cytosol | 4.1.1.15 | EPDCJKAB_00198 or EPDCJKAB_02331 | -
glutamate synthase (NADPH) | 2-oxoglutarate(2-) + L-glutamine + hydron + NADPH(4-) -> 2 L-glutamate(1-) + NADP(3-) | cytosol | 1.4.1.13 | EPDCJKAB_00506 and EPDCJKAB_00507 | -
glutamine synthetase | ATP(4-) + L-glutamate(1-) + ammonium -> ADP(3-) + L-glutamine + hydron + phosphate | cytosol | 6.3.1.2 | EPDCJKAB_04559 | -

Subsystem: Glutamate metabolism